A KEGG organism pathway
Organism: Alicycliphilus denitrificans BC (Prokaryotes > Bacteria > Betaproteobacteria > Alicycliphilus) (part 3 of 3)
Projected from a reference pathway through KEGG orthologs, so not all of it need apply to this organism.

Further reactions:
- 1,2-Diacyl-sn-glycerol <=> Phosphatidate. ATP + 1,2-Diacyl-sn-glycerol <=> ADP + Phosphatidate (R02240, EC 2.7.1.107). Catalysed by diacylglycerol kinase (ATP): Alide_1756.
- Phosphatidylcholine <=> (9Z,12Z,15Z)-Octadecatrienoic acid. Phosphatidylcholine + H2O <=> 1-Acyl-sn-glycero-3-phosphocholine + (9Z,12Z,15Z)-Octadecatrienoic acid (R07859, EC 3.1.1.4). Catalysed by phospholipase A1/A2: Alide_3926.
- Phosphatidylcholine <=> (9Z,12Z,15Z)-Octadecatrienoic acid. Phosphatidylcholine + H2O <=> 2-Acyl-sn-glycero-3-phosphocholine + (9Z,12Z,15Z)-Octadecatrienoic acid (R07860, EC 3.1.1.32). Catalysed by phospholipase A1/A2: Alide_3926.
- ADP <=> ATP. ATP + NDP <=> ADP + Nucleoside triphosphate (R00331, EC 2.7.4.6). Catalysed by nucleoside-diphosphate kinase: Alide_3041.
- L-Glutamate 5-semialdehyde <=> L-Glutamyl 5-phosphate. L-Glutamate 5-semialdehyde + Orthophosphate + NADP+ <=> L-Glutamyl 5-phosphate + NADPH + H+ (R03313, EC 1.2.1.41). Catalysed by glutamate-5-semialdehyde dehydrogenase: Alide_4104.
- N-Acetyl-L-glutamate 5-semialdehyde <=> N-Acetyl-L-glutamate 5-phosphate. N-Acetyl-L-glutamate 5-semialdehyde + Orthophosphate + NADP+ <=> N-Acetyl-L-glutamate 5-phosphate + NADPH + H+ (R03443, EC 1.2.1.38). Catalysed by N-acetyl-gamma-glutamyl-phosphate reductase: Alide_4267.
- S-Adenosylmethioninamine + Putrescine <=> Spermidine. S-Adenosylmethioninamine + Putrescine <=> 5'-Methylthioadenosine + Spermidine (R01920, EC 2.5.1.16). Catalysed by spermidine synthase: Alide_0860, Alide_4356.
- L-Ornithine <=> L-Proline. L-Ornithine <=> L-Proline + Ammonia (R00671, EC 4.3.1.12). Catalysed by ornithine cyclodeaminase: Alide_0698.
- sn-Glycerol 3-phosphate <=> Glycerone phosphate. sn-Glycerol 3-phosphate + NAD+ <=> Glycerone phosphate + NADH + H+ (R00842, EC 1.1.1.94). Catalysed by glycerol-3-phosphate dehydrogenase (NAD(P)+): Alide_3434.
- sn-Glycerol 3-phosphate <=> Glycerone phosphate. sn-Glycerol 3-phosphate + NADP+ <=> Glycerone phosphate + NADPH + H+ (R00844, EC 1.1.1.94). Catalysed by glycerol-3-phosphate dehydrogenase (NAD(P)+): Alide_3434.
- sn-Glycerol 3-phosphate <=> Glycerone phosphate. sn-Glycerol 3-phosphate + FAD <=> Glycerone phosphate + FADH2 (R00848, EC 1.1.5.3). Catalysed by glycerol-3-phosphate dehydrogenase: Alide_3974.
- sn-Glycerol 3-phosphate <=> 1-Acyl-sn-glycerol 3-phosphate. Acyl phosphate + sn-Glycerol 3-phosphate <=> 1-Acyl-sn-glycerol 3-phosphate + Orthophosphate (R12241, EC 2.3.1.275). Catalysed by acyl phosphate:glycerol-3-phosphate acyltransferase: Alide_1494.
- D-Ribulose 5-phosphate <=> D-Xylulose 5-phosphate (R01529, EC 5.1.3.1). Catalysed by ribulose-phosphate 3-epimerase: Alide_4056.
- 2-Polyprenyl-6-methoxy-1,4-benzoquinone <=> 2-Polyprenyl-3-methyl-6-methoxy-1,4-benzoquinone. 2-Polyprenyl-6-methoxy-1,4-benzoquinone + S-Adenosyl-L-methionine <=> 2-Polyprenyl-3-methyl-6-methoxy-1,4-benzoquinone + S-Adenosyl-L-homocysteine (R08774). Catalysed by demethylmenaquinone methyltransferase / 2-methoxy-6-polyprenyl-1,4-benzoquinol methylase: Alide_0953.
- 2-Polyprenyl-3-methyl-6-methoxy-1,4-benzoquinone <=> 2-Polyprenyl-3-methyl-5-hydroxy-6-methoxy-1,4-benzoquinone. 2-Polyprenyl-3-methyl-6-methoxy-1,4-benzoquinone + Reduced acceptor + Oxygen <=> 2-Polyprenyl-3-methyl-5-hydroxy-6-methoxy-1,4-benzoquinone + Acceptor + H2O (R08775, EC 1.14.13.-). Catalysed by 3-demethoxyubiquinol 3-hydroxylase: Alide_0806.
- D-Fructose 6-phosphate <=> D-Fructose 1,6-bisphosphate. ATP + D-Fructose 6-phosphate <=> ADP + D-Fructose 1,6-bisphosphate (R00756, EC 2.7.1.11). Catalysed by ATP-dependent phosphofructokinase / diphosphate-dependent phosphofructokinase: Alide_3167.
- D-Fructose 1,6-bisphosphate <=> Glycerone phosphate + D-Glyceraldehyde 3-phosphate (R01068, EC 4.1.2.13). Catalysed by fructose-bisphosphate aldolase, class II: Alide_4158.
- D-Glyceraldehyde 3-phosphate <=> Glycerone phosphate (R01015, EC 5.3.1.1). Catalysed by triosephosphate isomerase (TIM): Alide_1044.
- D-Glyceraldehyde 3-phosphate <=> 3-Phospho-D-glyceroyl phosphate. D-Glyceraldehyde 3-phosphate + Orthophosphate + NAD+ <=> 3-Phospho-D-glyceroyl phosphate + NADH + H+ (R01061, EC 1.2.1.12). Catalysed by glyceraldehyde 3-phosphate dehydrogenase (phosphorylating): Alide_4170.
- D-Glyceraldehyde 3-phosphate + D-Fructose 6-phosphate <=> D-Erythrose 4-phosphate + D-Xylulose 5-phosphate. D-Fructose 6-phosphate + D-Glyceraldehyde 3-phosphate <=> D-Erythrose 4-phosphate + D-Xylulose 5-phosphate (R01067, EC 2.2.1.1). Catalysed by transketolase: Alide_2368, Alide_2369, Alide_2375, Alide_4169.
- D-Glyceraldehyde 3-phosphate + Sedoheptulose 7-phosphate <=> D-Xylulose 5-phosphate + D-Ribose 5-phosphate. Sedoheptulose 7-phosphate + D-Glyceraldehyde 3-phosphate <=> D-Ribose 5-phosphate + D-Xylulose 5-phosphate (R01641, EC 2.2.1.1). Catalysed by transketolase: Alide_2368, Alide_2369, Alide_2375, Alide_4169.
- D-Ribose 5-phosphate <=> 5-Phospho-alpha-D-ribose 1-diphosphate. ATP + D-Ribose 5-phosphate <=> AMP + 5-Phospho-alpha-D-ribose 1-diphosphate (R01049, EC 2.7.6.1). Catalysed by ribose-phosphate pyrophosphokinase: Alide_0982.
- D-Ribose 5-phosphate <=> D-Ribulose 5-phosphate (R01056, EC 5.3.1.6). Catalysed by ribose 5-phosphate isomerase A: Alide_2220.
- D-Glyceraldehyde 3-phosphate + Sedoheptulose 7-phosphate <=> D-Erythrose 4-phosphate + D-Fructose 6-phosphate. Sedoheptulose 7-phosphate + D-Glyceraldehyde 3-phosphate <=> D-Erythrose 4-phosphate + D-Fructose 6-phosphate (R08575, EC 2.2.1.2). Catalysed by transaldolase: Alide_0816.
- D-Fructose 6-phosphate <=> D-Fructose 1,6-bisphosphate. D-Fructose 1,6-bisphosphate + H2O <=> D-Fructose 6-phosphate + Orthophosphate (R00762, EC 3.1.3.11). Catalysed by fructose-1,6-bisphosphatase I: Alide_1484.
- D-Fructose 6-phosphate <=> D-Fructose 1,6-bisphosphate. Diphosphate + D-Fructose 6-phosphate <=> Orthophosphate + D-Fructose 1,6-bisphosphate (R00764, EC 2.7.1.90). Catalysed by ATP-dependent phosphofructokinase / diphosphate-dependent phosphofructokinase: Alide_3167.
- L-2-Aminoadipate <=> 2-Oxoadipate. L-2-Aminoadipate + 2-Oxoglutarate <=> 2-Oxoadipate + L-Glutamate (R01939, EC 2.6.1.39). Catalysed by 2-aminoadipate transaminase: Alide_3236, Alide_3894.
- 2-Oxoadipate <=> Glutaryl-CoA. 2-Oxoadipate + CoA + NAD+ <=> Glutaryl-CoA + CO2 + NADH + H+ (R01933, EC 1.2.1.-). Catalysed by dihydrolipoyl dehydrogenase: Alide_0631, Alide_2228, Alide_2406, Alide_2668; 2-oxoglutarate dehydrogenase E2 component (dihydrolipoamide succinyltransferase): Alide_2669.
- Glutaryl-CoA <=> Crotonoyl-CoA. Glutaryl-CoA + Electron-transferring flavoprotein <=> Crotonoyl-CoA + Reduced electron-transferring flavoprotein + CO2 (R02488, EC 1.3.8.6). Catalysed by glutaryl-CoA dehydrogenase: Alide_1421.
- Indole <=> L-Tryptophan. L-Serine + Indole <=> L-Tryptophan + H2O (R00674, EC 4.2.1.20). Catalysed by tryptophan synthase alpha chain: Alide_3148; tryptophan synthase beta chain: Alide_2562, Alide_3147.
- S-Adenosyl-L-methionine <=> S-Adenosylmethioninamine. S-Adenosyl-L-methionine + H+ <=> S-Adenosylmethioninamine + CO2 (R00178, EC 4.1.1.50). Catalysed by S-adenosylmethionine decarboxylase: Alide_0861.
- meso-2,6-Diaminoheptanedioate <=> L-2-Amino-6-oxoheptanedioate. meso-2,6-Diaminoheptanedioate + NADP+ + H2O <=> L-2-Amino-6-oxoheptanedioate + Ammonia + NADPH + H+ (R02755, EC 1.4.1.16). Catalysed by diaminopimelate dehydrogenase: Alide_1487.
- L-Arginine <=> Urea + L-Ornithine. L-Arginine + H2O <=> L-Ornithine + Urea (R00551, EC 3.5.3.1). Catalysed by arginase: Alide_0380.
- L-Arginine <=> Agmatine. L-Arginine <=> Agmatine + CO2 (R00566, EC 4.1.1.19). Catalysed by arginine decarboxylase: Alide_2687.
- Propanoyl-CoA <=> (S)-Methylmalonyl-CoA. ATP + Propanoyl-CoA + HCO3- <=> ADP + Orthophosphate + (S)-Methylmalonyl-CoA (R01859, EC 6.4.1.3). Catalysed by propionyl-CoA carboxylase alpha subunit: Alide_2290; propionyl-CoA carboxylase beta subunit: Alide_2289; acetyl-CoA/propionyl-CoA/long-chain acyl-CoA carboxylase, biotin carboxylase, biotin carboxyl carrier protein: Alide_1634.
- Prephenate <=> 3-(4-Hydroxyphenyl)pyruvate. Prephenate + NAD+ <=> 3-(4-Hydroxyphenyl)pyruvate + CO2 + NADH + H+ (R01728, EC 1.3.1.12). Catalysed by prephenate dehydrogenase: Alide_1852.
- Isocitrate <=> Oxalosuccinate. Isocitrate + NADP+ <=> Oxalosuccinate + NADPH + H+ (R01899, EC 1.1.1.42). Catalysed by isocitrate dehydrogenase: Alide_2620, Alide_2622.
- Oxalosuccinate <=> 2-Oxoglutarate. Oxalosuccinate <=> 2-Oxoglutarate + CO2 (R00268, EC 1.1.1.42). Catalysed by isocitrate dehydrogenase: Alide_2620, Alide_2622.
- (S)-Malate <=> Fumarate. (S)-Malate <=> Fumarate + H2O (R01082, EC 4.2.1.2). Catalysed by fumarate hydratase, class I: Alide_1141; fumarate hydratase, class II: Alide_1142.
- alpha-D-Glucose 6-phosphate <=> beta-D-Glucose 6-phosphate (R02739, EC 5.3.1.9). Catalysed by glucose-6-phosphate isomerase: Alide_0817.
- D-Glucono-1,5-lactone 6-phosphate <=> 6-Phospho-D-gluconate. D-Glucono-1,5-lactone 6-phosphate + H2O <=> 6-Phospho-D-gluconate (R02035, EC 3.1.1.31). Catalysed by 6-phosphogluconolactonase: Alide_3463.
- alpha-D-Glucose 6-phosphate <=> beta-D-Fructose 6-phosphate (R02740, EC 5.3.1.9). Catalysed by glucose-6-phosphate isomerase: Alide_0817.
- alpha-D-Glucose 6-phosphate <=> D-Fructose 6-phosphate (R13199, EC 5.3.1.9). Catalysed by glucose-6-phosphate isomerase: Alide_0817.
- D-Glucose 6-phosphate <=> D-Glucose. ATP + D-Glucose <=> ADP + D-Glucose 6-phosphate (R00299, EC 2.7.1.2). Catalysed by glucokinase: Alide_0598.
- D-Glucono-1,5-lactone <=> D-Gluconic acid. D-Glucono-1,5-lactone + H2O <=> D-Gluconic acid (R01519, EC 3.1.1.17). Catalysed by gluconolactonase: Alide_0353.
- D-Gluconic acid <=> 6-Phospho-D-gluconate. ATP + D-Gluconic acid <=> ADP + 6-Phospho-D-gluconate (R01737, EC 2.7.1.12). Catalysed by gluconokinase: Alide_2658.
- D-Glucose 6-phosphate <=> D-Fructose 6-phosphate (R00771, EC 5.3.1.9). Catalysed by glucose-6-phosphate isomerase: Alide_0817.
- 1D-myo-Inositol 3-phosphate <=> myo-Inositol. 1D-myo-Inositol 3-phosphate + H2O <=> myo-Inositol + Orthophosphate (R01187, EC 3.1.3.25). Catalysed by myo-inositol-1(or 4)-monophosphatase: Alide_1121.
- L-Homoserine <=> O-Succinyl-L-homoserine. Succinyl-CoA + L-Homoserine <=> CoA + O-Succinyl-L-homoserine (R01777, EC 2.3.1.46). Catalysed by homoserine O-acetyltransferase/O-succinyltransferase: Alide_4391.
- Succinate <=> Succinyl-CoA. ATP + Succinate + CoA <=> ADP + Orthophosphate + Succinyl-CoA (R00405, EC 6.2.1.5). Catalysed by succinyl-CoA synthetase alpha subunit: Alide_4265; succinyl-CoA synthetase beta subunit: Alide_4266.
- Succinate <=> Fumarate. Quinone + Succinate <=> Hydroquinone + Fumarate (R02164, EC 1.3.5.1). Catalysed by succinate dehydrogenase flavoprotein subunit: Alide_1959; succinate dehydrogenase iron-sulfur subunit: Alide_1958; succinate dehydrogenase cytochrome b subunit: Alide_1961; succinate dehydrogenase membrane anchor subunit: Alide_1960.
- Succinate <=> Succinyl-CoA. Succinyl-CoA + Acetate <=> Acetyl-CoA + Succinate (R10343, EC 2.8.3.18). Catalysed by succinyl-CoA:acetate CoA-transferase: Alide_0079.
- L-Threonine <=> 2-Oxobutanoate. L-Threonine <=> 2-Oxobutanoate + Ammonia (R00996, EC 4.3.1.19). Catalysed by threonine dehydratase: Alide_0114, Alide_0804, Alide_3896.
- beta-Citronellol <=> (R)-(+)-Citronellal. beta-Citronellol + NAD+ <=> (R)-(+)-Citronellal + NADH + H+ (R10125, EC 1.1.1.-). Catalysed by citronellol/citronellal dehydrogenase: Alide_0187.
- Fe-coproporphyrin III <=> Coproporphyrin III. Fe-coproporphyrin III + 2 H+ <=> Coproporphyrin III + Fe2+ (R11329, EC 4.99.1.9). Catalysed by protoporphyrin/coproporphyrin ferrochelatase: Alide_1921.
- Aminofructose 6-phosphate <=> Iminoerythrose 4-phosphate. Aminofructose 6-phosphate + D-Ribose 5-phosphate <=> Iminoerythrose 4-phosphate + Sedoheptulose 7-phosphate (R06590, EC 2.2.1.1). Catalysed by transketolase: Alide_2368, Alide_2369, Alide_2375, Alide_4169.
- AMP <=> ADP. ATP + AMP <=> 2 ADP (R00127, EC 2.7.4.3). Catalysed by adenylate kinase: Alide_2630.
- IMP <=> 1-(5'-Phosphoribosyl)-5-formamido-4-imidazolecarboxamide. IMP + H2O <=> 1-(5'-Phosphoribosyl)-5-formamido-4-imidazolecarboxamide (R01127, EC 3.5.4.10). Catalysed by phosphoribosylaminoimidazolecarboxamide formyltransferase / IMP cyclohydrolase: Alide_3637.
- IMP <=> Xanthosine 5'-phosphate. IMP + NAD+ + H2O <=> Xanthosine 5'-phosphate + NADH + H+ (R01130, EC 1.1.1.205). Catalysed by IMP dehydrogenase: Alide_1953.
- Xanthosine 5'-phosphate <=> Xanthosine. Xanthosine 5'-phosphate + H2O <=> Xanthosine + Orthophosphate (R02719, EC 3.1.3.5). Catalysed by 5'-nucleotidase: Alide_0787; 5'/3'-nucleotidase: Alide_3047.
- Xanthosine <=> Xanthine. Xanthosine + Orthophosphate <=> Xanthine + alpha-D-Ribose 1-phosphate (R02297, EC 2.4.2.1). Catalysed by purine/pyrimidine-nucleoside phosphorylase: Alide_1507.
- L-Asparagine <=> L-Aspartate. L-Asparagine + H2O <=> L-Aspartate + Ammonia (R00485, EC 3.5.1.1). Catalysed by L-asparaginase: Alide_2631, Alide_3217; L-asparaginase / beta-aspartyl-peptidase: Alide_4414.
- Sulfate <=> Adenylyl sulfate. ATP + Sulfate <=> Diphosphate + Adenylyl sulfate (R00529, EC 2.7.7.4). Catalysed by sulfate adenylyltransferase subunit 1: Alide_1791; sulfate adenylyltransferase subunit 2: Alide_1792.
- L-Asparagine <=> L-Aspartate. ATP + L-Aspartate + L-Glutamine + H2O <=> AMP + Diphosphate + L-Asparagine + L-Glutamate (R00578, EC 6.3.5.4). Catalysed by asparagine synthase (glutamine-hydrolysing): Alide_0745.
- Ethanol <=> Acetaldehyde. Ethanol + NAD+ <=> Acetaldehyde + NADH + H+ (R00754, EC 1.1.1.1). Catalysed by S-(hydroxymethyl)glutathione dehydrogenase / alcohol dehydrogenase: Alide_2351; alcohol dehydrogenase, propanol-preferring: Alide_3464, Alide_3949; alcohol dehydrogenase: Alide_2853.
- 5-Phosphoribosylamine <=> 5-Phospho-alpha-D-ribose 1-diphosphate. 5-Phosphoribosylamine + Diphosphate + L-Glutamate <=> L-Glutamine + 5-Phospho-alpha-D-ribose 1-diphosphate + H2O (R01072, EC 2.4.2.14). Catalysed by amidophosphoribosyltransferase: Alide_1513.
- L-Leucine <=> 4-Methyl-2-oxopentanoate. L-Leucine + 2-Oxoglutarate <=> 4-Methyl-2-oxopentanoate + L-Glutamate (R01090, EC 2.6.1.42). Catalysed by branched-chain amino acid aminotransferase: Alide_0297.
- Butanoyl-CoA <=> Crotonoyl-CoA. Butanoyl-CoA + FAD <=> FADH2 + Crotonoyl-CoA (R01175, EC 1.3.8.1, 1.3.8.7). Catalysed by butyryl-CoA dehydrogenase: Alide_3828; acyl-CoA dehydrogenase: Alide_0093, Alide_0119, Alide_0150, Alide_0162, Alide_0188, Alide_0367, Alide_1776, Alide_2404, Alide_2901, Alide_2930, Alide_2982, Alide_3524, Alide_3700.
- beta-D-Glucose <=> beta-D-Glucose 6-phosphate. ATP + beta-D-Glucose <=> ADP + beta-D-Glucose 6-phosphate (R01600, EC 2.7.1.2). Catalysed by glucokinase: Alide_0598.
- Apo-[acyl-carrier protein] <=> Acyl-carrier protein. CoA + Apo-[acyl-carrier protein] <=> Adenosine 3',5'-bisphosphate + Acyl-carrier protein (R01625, EC 2.7.8.7). Catalysed by holo-[acyl-carrier protein] synthase: Alide_3169.
- alpha-D-Glucose <=> alpha-D-Glucose 6-phosphate. ATP + alpha-D-Glucose <=> ADP + alpha-D-Glucose 6-phosphate (R01786, EC 2.7.1.2). Catalysed by glucokinase: Alide_0598.
- N-Acetylornithine <=> N-Acetyl-L-glutamate 5-semialdehyde. N-Acetylornithine + 2-Oxoglutarate <=> N-Acetyl-L-glutamate 5-semialdehyde + L-Glutamate (R02283, EC 2.6.1.11). Catalysed by acetylornithine/N-succinyldiaminopimelate aminotransferase: Alide_1390.
- (R,R)-Butane-2,3-diol <=> (R)-Acetoin. (R,R)-Butane-2,3-diol + NAD+ <=> (R)-Acetoin + NADH + H+ (R02946, EC 1.1.1.4). Catalysed by (R,R)-butanediol dehydrogenase / meso-butanediol dehydrogenase / diacetyl reductase: Alide_2918.
- (S)-3-Hydroxybutanoyl-CoA <=> Crotonoyl-CoA. (S)-3-Hydroxybutanoyl-CoA <=> Crotonoyl-CoA + H2O (R03026, EC 4.2.1.150, 4.2.1.17). Catalysed by enoyl-CoA hydratase: Alide_3652; short-chain-enoyl-CoA hydratase: Alide_2321, Alide_2408.
- (S)-2-Methylbutanoyl-CoA <=> 2-Methylbut-2-enoyl-CoA. (S)-2-Methylbutanoyl-CoA + Acceptor <=> 2-Methylbut-2-enoyl-CoA + Reduced acceptor (R03172, EC 1.3.8.1, 1.3.8.7). Catalysed by butyryl-CoA dehydrogenase: Alide_3828; acyl-CoA dehydrogenase: Alide_0093, Alide_0119, Alide_0150, Alide_0162, Alide_0188, Alide_0367, Alide_1776, Alide_2404, Alide_2901, Alide_2930, Alide_2982, Alide_3524, Alide_3700.
- Links (S)-2-Methylbutanoyl-CoA and CoA. (S)-2-Methylbutanoyl-CoA + Enzyme N6-(dihydrolipoyl)lysine <=> CoA + [Dihydrolipoyllysine-residue (2-methylpropanoyl)transferase] S-(2-methylbutanoyl)dihydrolipoyllysine (R03174, EC 2.3.1.168). Catalysed by 2-oxoisovalerate dehydrogenase E2 component (dihydrolipoyl transacylase): Alide_0630.
- (S,S)-Butane-2,3-diol <=> (S)-Acetoin. (S,S)-Butane-2,3-diol + NAD+ <=> (S)-Acetoin + NADH + H+ (R03707, EC 1.1.1.76). Catalysed by meso-butanediol dehydrogenase / (S,S)-butanediol dehydrogenase / diacetyl reductase: Alide_3301.
- 5-Phosphoribosylamine <=> 5'-Phosphoribosylglycinamide. ATP + 5-Phosphoribosylamine + Glycine <=> ADP + Orthophosphate + 5'-Phosphoribosylglycinamide (R04144, EC 6.3.4.13). Catalysed by phosphoribosylamine---glycine ligase: Alide_2150.
- 5'-Phosphoribosylglycinamide <=> 5'-Phosphoribosyl-N-formylglycinamide. 10-Formyltetrahydrofolate + 5'-Phosphoribosylglycinamide <=> Tetrahydrofolate + 5'-Phosphoribosyl-N-formylglycinamide (R04325, EC 2.1.2.2). Catalysed by phosphoribosylglycinamide formyltransferase 1: Alide_1183.
- 5'-Phosphoribosyl-N-formylglycinamide <=> 2-(Formamido)-N1-(5'-phosphoribosyl)acetamidine. ATP + 5'-Phosphoribosyl-N-formylglycinamide + L-Glutamine + H2O <=> ADP + Orthophosphate + 2-(Formamido)-N1-(5'-phosphoribosyl)acetamidine + L-Glutamate (R04463, EC 6.3.5.3). Catalysed by phosphoribosylformylglycinamidine synthase: Alide_2611.
- 2-(Formamido)-N1-(5'-phosphoribosyl)acetamidine <=> Aminoimidazole ribotide. ATP + 2-(Formamido)-N1-(5'-phosphoribosyl)acetamidine <=> ADP + Orthophosphate + Aminoimidazole ribotide (R04208, EC 6.3.3.1). Catalysed by phosphoribosylformylglycinamidine cyclo-ligase: Alide_1399.
- Aminoimidazole ribotide <=> 5-Carboxyamino-1-(5-phospho-D-ribosyl)imidazole. ATP + Aminoimidazole ribotide + HCO3- <=> ADP + Orthophosphate + 5-Carboxyamino-1-(5-phospho-D-ribosyl)imidazole (R07404, EC 6.3.4.18). Catalysed by 5-(carboxyamino)imidazole ribonucleotide synthase: Alide_4129.
- 5-Carboxyamino-1-(5-phospho-D-ribosyl)imidazole <=> 1-(5-Phospho-D-ribosyl)-5-amino-4-imidazolecarboxylate (R07405, EC 5.4.99.18). Catalysed by 5-(carboxyamino)imidazole ribonucleotide mutase: Alide_4128.
- 1-(5-Phospho-D-ribosyl)-5-amino-4-imidazolecarboxylate <=> 1-(5'-Phosphoribosyl)-5-amino-4-(N-succinocarboxamide)-imidazole. ATP + 1-(5-Phospho-D-ribosyl)-5-amino-4-imidazolecarboxylate + L-Aspartate <=> ADP + Orthophosphate + 1-(5'-Phosphoribosyl)-5-amino-4-(N-succinocarboxamide)-imidazole (R04591, EC 6.3.2.6). Catalysed by phosphoribosylaminoimidazole-succinocarboxamide synthase: Alide_4126.
- 1-(5'-Phosphoribosyl)-5-amino-4-(N-succinocarboxamide)-imidazole <=> 1-(5'-Phosphoribosyl)-5-amino-4-imidazolecarboxamide. 1-(5'-Phosphoribosyl)-5-amino-4-(N-succinocarboxamide)-imidazole <=> Fumarate + 1-(5'-Phosphoribosyl)-5-amino-4-imidazolecarboxamide (R04559, EC 4.3.2.2). Catalysed by adenylosuccinate lyase: Alide_4247.
- 1-(5'-Phosphoribosyl)-5-amino-4-imidazolecarboxamide <=> 1-(5'-Phosphoribosyl)-5-formamido-4-imidazolecarboxamide. 10-Formyltetrahydrofolate + 1-(5'-Phosphoribosyl)-5-amino-4-imidazolecarboxamide <=> Tetrahydrofolate + 1-(5'-Phosphoribosyl)-5-formamido-4-imidazolecarboxamide (R04560, EC 2.1.2.3). Catalysed by phosphoribosylaminoimidazolecarboxamide formyltransferase / IMP cyclohydrolase: Alide_3637.
- (2S,3S)-3-Hydroxy-2-methylbutanoyl-CoA <=> 2-Methylbut-2-enoyl-CoA. (2S,3S)-3-Hydroxy-2-methylbutanoyl-CoA <=> 2-Methylbut-2-enoyl-CoA + H2O (R04204, EC 4.2.1.17). Catalysed by enoyl-CoA hydratase: Alide_3652.
- 2-Octaprenyl-6-methoxy-1,4-benzoquinone <=> 2-Octaprenyl-3-methyl-6-methoxy-1,4-benzoquinone. 2-Octaprenyl-6-methoxy-1,4-benzoquinone + S-Adenosyl-L-methionine <=> 2-Octaprenyl-3-methyl-6-methoxy-1,4-benzoquinone + S-Adenosyl-L-homocysteine (R04990). Catalysed by demethylmenaquinone methyltransferase / 2-methoxy-6-polyprenyl-1,4-benzoquinol methylase: Alide_0953.
- 2-Octaprenyl-3-methyl-5-hydroxy-6-methoxy-1,4-benzoquinone <=> Ubiquinone-8. 2-Octaprenyl-3-methyl-5-hydroxy-6-methoxy-1,4-benzoquinone + S-Adenosyl-L-methionine <=> Ubiquinone-8 + S-Adenosyl-L-homocysteine (R05614, EC 2.1.1.64). Catalysed by 2-polyprenyl-6-hydroxyphenyl methylase / 3-demethylubiquinone-9 3-methyltransferase: Alide_1857.
- meso-2,3-Butanediol <=> (S)-Acetoin. meso-2,3-Butanediol + NAD+ <=> (S)-Acetoin + NADH + H+ (R10504, EC 1.1.1.-). Catalysed by (R,R)-butanediol dehydrogenase / meso-butanediol dehydrogenase / diacetyl reductase: Alide_2918.
- meso-2,3-Butanediol <=> (R)-Acetoin. meso-2,3-Butanediol + NAD+ <=> (R)-Acetoin + NADH + H+ (R10505, EC 1.1.1.-). Catalysed by meso-butanediol dehydrogenase / (S,S)-butanediol dehydrogenase / diacetyl reductase: Alide_3301.
- Very-long-chain acyl-CoA <=> Very-long-chain alpha-carboxyacyl-CoA. ATP + Very-long-chain acyl-CoA + HCO3- <=> ADP + Orthophosphate + Very-long-chain alpha-carboxyacyl-CoA (R13256, EC 6.4.1.-). Catalysed by acetyl-CoA/propionyl-CoA/long-chain acyl-CoA carboxylase, biotin carboxylase, biotin carboxyl carrier protein: Alide_1634.
- Dihydro-heme d1 <=> Heme d1. Dihydro-heme d1 + Acceptor <=> Heme d1 + Reduced acceptor (R12698). Catalysed by dihydro-heme d1 dehydrogenase: Alide_2156.
- UDP-glucose <=> D-Glucose 1-phosphate. UTP + D-Glucose 1-phosphate <=> Diphosphate + UDP-glucose (R00289, EC 2.7.7.9). Catalysed by UTP--glucose-1-phosphate uridylyltransferase: Alide_2821.
- UDP-glucose <=> alpha,alpha'-Trehalose 6-phosphate. UDP-glucose + alpha-D-Glucose 6-phosphate <=> UDP + alpha,alpha'-Trehalose 6-phosphate (R02737, EC 2.4.1.15). Catalysed by trehalose 6-phosphate synthase: Alide_0599.
- alpha,alpha'-Trehalose 6-phosphate <=> alpha,alpha-Trehalose. alpha,alpha'-Trehalose 6-phosphate + H2O <=> alpha,alpha-Trehalose + Orthophosphate (R02778, EC 3.1.3.12). Catalysed by trehalose 6-phosphate phosphatase: Alide_0601.
- (S)-3-Methyl-2-oxopentanoic acid + Enzyme N6-(lipoyl)lysine <=> [Dihydrolipoyllysine-residue (2-methylpropanoyl)transferase] S-(2-methylbutanoyl)dihydrolipoyllysine + CO2 (R04225, EC 1.2.4.4). Catalysed by 2-oxoisovalerate dehydrogenase E1 component subunit alpha: Alide_0628; 2-oxoisovalerate dehydrogenase E1 component subunit beta: Alide_0629.
- Prephytoene diphosphate <=> all-trans-Phytoene + Diphosphate (R07270, EC 2.5.1.32). Catalysed by 15-cis-phytoene synthase: Alide_2993.
- Enzyme N6-(dihydrolipoyl)lysine + NAD+ <=> Enzyme N6-(lipoyl)lysine + NADH + H+ (R07618, EC 1.8.1.4). Catalysed by dihydrolipoyl dehydrogenase: Alide_0631, Alide_2228, Alide_2406, Alide_2668.

Other genes on the map:
- Alide_3187: fatty acid/phospholipid synthesis protein PlsX [K03621; EC 2.3.1.274]
- Alide_3132: Sterol-binding domain protein [K24843]

The pathway described above: Biosynthesis of secondary metabolites - Alicycliphilus denitrificans BC
KEGG pathway adn01110

Modules complete in this genome:
- Valine/isoleucine biosynthesis, pyruvate => valine / 2-oxobutanoate => isoleucine (M00019)
- Cysteine biosynthesis, serine => cysteine (M00021)
- Shikimate pathway, phosphoenolpyruvate + erythrose-4P => chorismate (M00022)
- Tryptophan biosynthesis, chorismate => tryptophan (M00023)
- Phenylalanine biosynthesis, chorismate => phenylpyruvate => phenylalanine (M00024)
- Riboflavin biosynthesis, plants and bacteria, GTP => riboflavin/FMN/FAD (M00125)
- Histidine biosynthesis, PRPP => histidine (M00026)
- Glyoxylate cycle (M00012)
- Threonine biosynthesis, aspartate => homoserine => threonine (M00018)
- Heme biosynthesis, plants and bacteria, glutamate => heme (M00121)
- Leucine biosynthesis, 2-oxoisovalerate => 2-oxoisocaproate (M00432)
- dTDP-L-Rha biosynthesis, Glc-1P => dTDP-L-Rha (M00793)

Related pathways:
- Glycolysis / Gluconeogenesis; Citrate cycle (TCA cycle); Pentose phosphate pathway; Ascorbate and aldarate metabolism; Mycolic acid biosynthesis; Ubiquinone and other terpenoid-quinone biosynthesis; Arginine biosynthesis; Purine metabolism; Alanine, aspartate and glutamate metabolism; Glycine, serine and threonine metabolism; Monobactam biosynthesis; Cysteine and methionine metabolism; Valine, leucine and isoleucine degradation; Valine, leucine and isoleucine biosynthesis; Lysine biosynthesis; Carbapenem biosynthesis; Histidine metabolism; Tryptophan metabolism; Phenylalanine, tyrosine and tryptophan biosynthesis; Novobiocin biosynthesis; Phosphonate and phosphinate metabolism; Cyanoamino acid metabolism; Starch and sucrose metabolism; Streptomycin biosynthesis; Polyketide sugar unit biosynthesis; Acarbose and validamycin biosynthesis; Glycerophospholipid metabolism; alpha-Linolenic acid metabolism; Glyoxylate and dicarboxylate metabolism; Butanoate metabolism; Riboflavin metabolism; Pantothenate and CoA biosynthesis; Porphyrin metabolism; Terpenoid backbone biosynthesis; Carotenoid biosynthesis; Biosynthesis of various plant secondary metabolites; Biosynthesis of vancomycin group antibiotics
